One subsystem of AGORA2 Veillonella parvula ATCC 17745, a genome-scale metabolic model of Veillonella parvula ATCC 17745, version 2.01: 298 reactions (part 1 of 2).

1. 4-Amino-5-hydroxymethyl-2-methylpyrimidine diffusion extracellular to periplasm
   4-Amino-5-hydroxymethyl-2-methylpyrimidine [extracellular space] <=> 4-Amino-5-hydroxymethyl-2-methylpyrimidine [periplasm]

2. Hydroxymethylpyrimidine transport via proton symporter, periplasmatic
   4-Amino-5-hydroxymethyl-2-methylpyrimidine [periplasm] + H+ [periplasm] => 4-Amino-5-hydroxymethyl-2-methylpyrimidine [cytosol] + H+ [cytosol]

3. 7-Aminoclonazepam diffusion extracellular to periplasm
   7-Aminoclonazepam [extracellular space] <=> 7-Aminoclonazepam [periplasm]

4. 7-Aminoclonazepam transport, reversible, hypothetical reaction, periplasmatic
   7-Aminoclonazepam [periplasm] <=> 7-Aminoclonazepam [cytosol]

5. N-acetyl-D-glucosamine diffusion extracellular to periplasm
   N-acetyl-D-glucosamine [extracellular space] <=> N-acetyl-D-glucosamine [periplasm]

6. N-Acetyl-D-glucosamine transport via PEP:Pyr PTS, periplasmatic
   N-acetyl-D-glucosamine [periplasm] + Phosphoenolpyruvate [cytosol] => N-acetyl-D-glucosamine 6-phosphate(2-) [cytosol] + Pyruvate [cytosol]

7. Transport of Pyruvate Reversible via Proton Symport, periplasmatic
   H+ [periplasm] + Pyruvate [periplasm] <=> H+ [cytosol] + Pyruvate [cytosol]

8. acetate diffusion extracellular to periplasm
   Acetate [extracellular space] <=> Acetate [periplasm]

9. acetate transporter, periplasmatic
   Acetate [periplasm] <=> Acetate [cytosol]

10. Adenine diffusion extracellular to periplasm
   Adenine [extracellular space] <=> Adenine [periplasm]

11. Adenosylcobalamin diffusion extracellular to periplasm
   Adenosylcobalamin [extracellular space] <=> Adenosylcobalamin [periplasm]

12. Adenosylcobalamin transport via ABC system, periplasmatic
   Adenosylcobalamin [periplasm] + ATP [cytosol] + H2O [cytosol] => Adenosylcobalamin [cytosol] + ADP [cytosol] + H+ [cytosol] + phosphate [cytosol]

13. 2-Oxoglutarate diffusion extracellular to periplasm
   2-Oxoglutarate [extracellular space] <=> 2-Oxoglutarate [periplasm]

14. 2-oxoglutarate reversible transport via symport, periplasmatic
   2-Oxoglutarate [periplasm] + H+ [periplasm] <=> 2-Oxoglutarate [cytosol] + H+ [cytosol]

15. L-alanyl-L-aspartate diffusion extracellular to periplasm
   L-alanyl-L-aspartate [extracellular space] <=> L-alanyl-L-aspartate [periplasm]

16. L-alanyl-L-aspartate transport via ABC system, periplasmatic
   L-alanyl-L-aspartate [periplasm] + ATP [cytosol] + H2O [cytosol] => ADP [cytosol] + L-alanyl-L-aspartate [cytosol] + H+ [cytosol] + phosphate [cytosol]

17. L-alanyl-L-glutamine diffusion extracellular to periplasm
   L-alanyl-L-glutamine [extracellular space] <=> L-alanyl-L-glutamine [periplasm]

18. L-alanyl-L-glutamine transport via ABC system, periplasmatic
   L-alanyl-L-glutamine [periplasm] + ATP [cytosol] + H2O [cytosol] => ADP [cytosol] + L-alanyl-L-glutamine [cytosol] + H+ [cytosol] + phosphate [cytosol]

19. L-alanyl-L-glutamate diffusion extracellular to periplasm
   L-alanyl-L-glutamate [extracellular space] <=> L-alanyl-L-glutamate [periplasm]

20. L-alanyl-L-glutamate transport via ABC system, periplasmatic
   L-alanyl-L-glutamate [periplasm] + ATP [cytosol] + H2O [cytosol] => ADP [cytosol] + L-alanyl-L-glutamate [cytosol] + H+ [cytosol] + phosphate [cytosol]

21. L-alanylglycine diffusion extracellular to periplasm
   L-alanylglycine [extracellular space] <=> L-alanylglycine [periplasm]

22. L-alanylglycine transport via ABC system, periplasmatic
   L-alanylglycine [periplasm] + ATP [cytosol] + H2O [cytosol] => ADP [cytosol] + L-alanylglycine [cytosol] + H+ [cytosol] + phosphate [cytosol]

23. L-alanyl-L-histidine diffusion extracellular to periplasm
   L-alanyl-L-histidine [extracellular space] <=> L-alanyl-L-histidine [periplasm]

24. L-alanyl-L-histidine transport via ABC system, periplasmatic
   L-alanyl-L-histidine [periplasm] + ATP [cytosol] + H2O [cytosol] => ADP [cytosol] + L-alanyl-L-histidine [cytosol] + H+ [cytosol] + phosphate [cytosol]

25. L-alanyl-L-leucine diffusion extracellular to periplasm
   L-alanyl-L-leucine [extracellular space] <=> L-alanyl-L-leucine [periplasm]

26. L-alanyl-L-leucine transport via ABC system, periplasmatic
   L-alanyl-L-leucine [periplasm] + ATP [cytosol] + H2O [cytosol] => ADP [cytosol] + L-alanyl-L-leucine [cytosol] + H+ [cytosol] + phosphate [cytosol]

27. L-alanyl-L-threonine diffusion extracellular to periplasm
   L-alanyl-L-threonine [extracellular space] <=> L-alanyl-L-threonine [periplasm]

28. L-alanyl-L-threonine transport via ABC system, periplasmatic
   L-alanyl-L-threonine [periplasm] + ATP [cytosol] + H2O [cytosol] => ADP [cytosol] + L-alanyl-L-threonine [cytosol] + H+ [cytosol] + phosphate [cytosol]

29. D-alanine diffusion extracellular to periplasm
   D-alanine [extracellular space] <=> D-alanine [periplasm]

30. D-Alanine Transport via Proton Symport, periplasmatic
   D-alanine [periplasm] + H+ [periplasm] <=> D-alanine [cytosol] + H+ [cytosol]

31. L-alanine diffusion extracellular to periplasm
   L-alanine [extracellular space] <=> L-alanine [periplasm]

32. Transport of Alanine via Pat4, periplasmatic
   L-alanine [periplasm] <=> L-alanine [cytosol]

33. Alanine-Sodium Symporter, periplasmatic
   L-alanine [periplasm] + Sodium [periplasm] => L-alanine [cytosol] + Sodium [cytosol]

34. Allantoin diffusion extracellular to periplasm
   Allantoin [extracellular space] <=> Allantoin [periplasm]

35. Allatoin transport in via proton symport, periplasmatic
   Allantoin [periplasm] + H+ [periplasm] <=> Allantoin [cytosol] + H+ [cytosol]

36. 7-Amino Nitrozepam diffusion extracellular to periplasm
   7-Amino Nitrozepam [extracellular space] <=> 7-Amino Nitrozepam [periplasm]

37. 7-Amino Nitrozepam transport, reversible, hypothetical reaction, periplasmatic
   7-Amino Nitrozepam [periplasm] <=> 7-Amino Nitrozepam [cytosol]

38. Arbutin diffusion extracellular to periplasm
   Arbutin [extracellular space] <=> Arbutin [periplasm]

39. arbutin transport via PEP:Pyr PTS, periplasmatic
   Arbutin [periplasm] + Phosphoenolpyruvate [cytosol] => Arbutin 6-phosphate [cytosol] + Pyruvate [cytosol]

40. L-arginine diffusion extracellular to periplasm
   L-arginine [extracellular space] <=> L-arginine [periplasm]

41. L-aspartate diffusion extracellular to periplasm
   L-aspartate [extracellular space] <=> L-aspartate [periplasm]

42. L-asparate transport via proton symport (3 H), periplasmatic
   L-aspartate [periplasm] + 3 H+ [periplasm] => L-aspartate [cytosol] + 3 H+ [cytosol]

43. Biotin diffusion extracellular to periplasm
   Biotin [extracellular space] <=> Biotin [periplasm]

44. butanesulfonate diffusion extracellular to periplasm
   butanesulfonate [extracellular space] <=> butanesulfonate [periplasm]

45. butanesulfonate transport via ABC system, periplasmatic
   ATP [cytosol] + butanesulfonate [periplasm] + H2O [cytosol] => ADP [cytosol] + butanesulfonate [cytosol] + H+ [cytosol] + phosphate [cytosol]

46. Benzamide transport via proton symport, periplasm
   Benzamide [periplasm] + H+ [periplasm] <=> Benzamide [cytosol] + H+ [cytosol]

47. beta-glucuronidase reaction product export Benzoate, periplasmatic
   benzoate [cytosol] => benzoate [periplasm]

48. benzoate diffusion extracellular to periplasm
   benzoate [extracellular space] <=> benzoate [periplasm]

49. chenodeoxycholate diffusion extracellular to periplasm
   chenodeoxycholate [extracellular space] <=> chenodeoxycholate [periplasm]

50. calcium(2+) diffusion extracellular to periplasm, EC 3.6.3.8
   calcium(2+) [extracellular space] <=> calcium(2+) [periplasm]

51. Calcium transport via proton antiport, irreversible, periplasmatic
   calcium(2+) [periplasm] + H+ [cytosol] => calcium(2+) [cytosol] + H+ [periplasm]

52. Cob(I)alamin diffusion extracellular to periplasm
   Cob(I)alamin [extracellular space] <=> Cob(I)alamin [periplasm]

53. Cob(1)alamin transport via ABC system, periplasmatic, EC 3.6.3.33
   ATP [cytosol] + Cob(I)alamin [periplasm] + H2O [cytosol] => ADP [cytosol] + Cob(I)alamin [cytosol] + H+ [cytosol] + phosphate [cytosol]

54. Cob(II)alamin diffusion extracellular to periplasm
   Cob(II)alamin [extracellular space] <=> Cob(II)alamin [periplasm]

55. Cob(II)alamin transport via ABC system, periplasmatic
   ATP [cytosol] + Cob(II)alamin [periplasm] + H2O [cytosol] => ADP [cytosol] + Cob(II)alamin [cytosol] + H+ [cytosol] + phosphate [cytosol]

56. cadmium transport out via ABC system, periplasmatic
   ATP [cytosol] + Cadmium [cytosol] + H2O [cytosol] => ADP [cytosol] + Cadmium [periplasm] + H+ [cytosol] + phosphate [cytosol]

57. Cadmium diffusion extracellular to periplasm
   Cadmium [extracellular space] <=> Cadmium [periplasm]

58. L-cysteinylglycine diffusion extracellular to periplasm
   L-cysteinylglycine [extracellular space] <=> L-cysteinylglycine [periplasm]

59. L-cysteinylglycine transport via ABC system, periplasmatic
   ATP [cytosol] + L-cysteinylglycine [periplasm] + H2O [cytosol] => ADP [cytosol] + L-cysteinylglycine [cytosol] + H+ [cytosol] + phosphate [cytosol]

60. Chloramphenicol diffusion extracellular to periplasm
   Chloramphenicol [extracellular space] <=> Chloramphenicol [periplasm]

61. Chloramphenicol transport, reversible, hypothetical reaction, periplasmatic
   Chloramphenicol [periplasm] <=> Chloramphenicol [cytosol]

62. Cholate diffusion extracellular to periplasm
   Cholate [extracellular space] <=> Cholate [periplasm]

63. Choline diffusion extracellular to periplasm
   Choline [extracellular space] <=> Choline [periplasm]

64. choline transport via proton symport, reversible, periplasmatic
   Choline [periplasm] + H+ [periplasm] <=> Choline [cytosol] + H+ [cytosol]

65. Citrate diffusion extracellular to periplasm
   Citrate [extracellular space] <=> Citrate [periplasm]

66. iron (III) dicitrate transport via ABC system, periplasmatic
   ATP [cytosol] + 2 Citrate [periplasm] + Fe3+ [periplasm] + H2O [cytosol] => ADP [cytosol] + 2 Citrate [cytosol] + Fe3+ [cytosol] + H+ [cytosol] + phosphate [cytosol]

67. Chloride diffusion extracellular to periplasm
   Chloride [extracellular space] <=> Chloride [periplasm]

68. Major Facilitator(MFS) TCDB:2.A.1.14.6, periplasmatic
   Chloride [periplasm] <=> Chloride [cytosol]

69. carbon dioxide diffusion extracellular to periplasm
   CO2 [extracellular space] <=> CO2 [periplasm]

70. CO2 Transporter via Diffusion, periplasmatic
   CO2 [periplasm] <=> CO2 [cytosol]

71. Co2+ diffusion extracellular to periplasm
   Co2+ [extracellular space] <=> Co2+ [periplasm]

72. cobalt transport in/out via permease (no H+), periplasmatic
   Co2+ [cytosol] <=> Co2+ [periplasm]

73. cytosine diffusion extracellular to periplasm
   cytosine [extracellular space] <=> cytosine [periplasm]

74. cytosine transport in via proton symport, periplasmatic
   cytosine [periplasm] + H+ [periplasm] => cytosine [cytosol] + H+ [cytosol]

75. Cu2+ diffusion extracellular to periplasm
   Cu2+ [extracellular space] <=> Cu2+ [periplasm]

76. Copper transport via ABC system, periplasmatic
   ATP [cytosol] + Cu2+ [periplasm] + H2O [cytosol] => ADP [cytosol] + Cu2+ [cytosol] + H+ [cytosol] + phosphate [cytosol]

77. Copper export via ATPase, periplasmatic
   ATP [cytosol] + Cu2+ [cytosol] + H2O [cytosol] => ADP [cytosol] + Cu2+ [periplasm] + H+ [cytosol] + phosphate [cytosol]

78. L-cysteine diffusion extracellular to periplasm
   L-cysteine [extracellular space] <=> L-cysteine [periplasm]

79. L-cysteine reversible transport via proton symport, periplasmatic
   L-cysteine [periplasm] + H+ [periplasm] <=> L-cysteine [cytosol] + H+ [cytosol]

80. Clonazepam diffusion extracellular to periplasm
   Clonazepam [extracellular space] <=> Clonazepam [periplasm]

81. Clonazepam transport, reversible, hypothetical reaction, periplasmatic
   Clonazepam [periplasm] <=> Clonazepam [cytosol]

82. deoxycholic acid diffusion extracellular to periplasm
   deoxycholic acid [extracellular space] <=> deoxycholic acid [periplasm]

83. Gemcitabine diffusion extracellular to periplasm
   Gemcitabine [extracellular space] <=> Gemcitabine [periplasm]

84. Gemcitabine (2,2-difluorodeoxycytidine) Purine nucleoside ABC transporter, periplasmatic
   ATP [cytosol] + Gemcitabine [periplasm] + H2O [cytosol] => ADP [cytosol] + Gemcitabine [cytosol] + H+ [cytosol] + phosphate [cytosol]

85. 2,2-Difluorodeoxyuridine export, periplasmatic
   2,2-Difluorodeoxyuridine [cytosol] => 2,2-Difluorodeoxyuridine [periplasm]

86. 2,2-Difluorodeoxyuridine diffusion extracellular to periplasm
   2,2-Difluorodeoxyuridine [extracellular space] <=> 2,2-Difluorodeoxyuridine [periplasm]

87. glycochenodeoxycholate diffusion extracellular to periplasm
   glycochenodeoxycholate [extracellular space] <=> glycochenodeoxycholate [periplasm]

88. 2-deoxy-D-ribose diffusion extracellular to periplasm
   2-deoxy-D-ribose [extracellular space] <=> 2-deoxy-D-ribose [periplasm]

89. Deoxyribose transport via ABC system, periplasmatic
   ATP [cytosol] + 2-deoxy-D-ribose [periplasm] + H2O [cytosol] => ADP [cytosol] + 2-deoxy-D-ribose [cytosol] + H+ [cytosol] + phosphate [cytosol]

90. ethanesulfonate diffusion extracellular to periplasm
   ethanesulfonate [extracellular space] <=> ethanesulfonate [periplasm]

91. ethanesulfonate transport via ABC system, periplasmatic
   ATP [cytosol] + ethanesulfonate [periplasm] + H2O [cytosol] => ADP [cytosol] + ethanesulfonate [cytosol] + H+ [cytosol] + phosphate [cytosol]

92. Fe2+ diffusion extracellular to periplasm
   Fe2+ [extracellular space] <=> Fe2+ [periplasm]

93. iron (II) transport via ABC system, periplasmatic
   ATP [cytosol] + Fe2+ [periplasm] + H2O [cytosol] => ADP [cytosol] + Fe2+ [cytosol] + H+ [cytosol] + phosphate [cytosol]

94. Fe3+ diffusion extracellular to periplasm
   Fe3+ [extracellular space] <=> Fe3+ [periplasm]

95. iron (III) transport via ABC system, periplasmatic, EC 3.6.3.30
   ATP [cytosol] + Fe3+ [periplasm] + H2O [cytosol] => ADP [cytosol] + Fe3+ [cytosol] + H+ [cytosol] + phosphate [cytosol]

96. Folate Transport by ABCa11, periplasmatic
   ATP [cytosol] + Folate [cytosol] + H2O [cytosol] => ADP [cytosol] + Folate [periplasm] + H+ [cytosol] + phosphate [cytosol]

97. Folate diffusion extracellular to periplasm
   Folate [extracellular space] <=> Folate [periplasm]

98. Formate diffusion extracellular to periplasm
   Formate [extracellular space] <=> Formate [periplasm]

99. formate transport via diffusion, periplasmatic
   Formate [periplasm] <=> Formate [cytosol]

100. D-Fructose diffusion extracellular to periplasm
   D-Fructose [extracellular space] <=> D-Fructose [periplasm]

101. D-fructose transport via PEP:Pyr PTS, periplasmatic
   D-Fructose [periplasm] + Phosphoenolpyruvate [cytosol] => D-Fructose 1-phosphate [cytosol] + Pyruvate [cytosol]

102. Fumarate diffusion extracellular to periplasm
   Fumarate [extracellular space] <=> Fumarate [periplasm]

103. fumarate reversible transport via symport, periplasmatic
   Fumarate [periplasm] + H+ [periplasm] <=> Fumarate [cytosol] + H+ [cytosol]

104. galactitol diffusion extracellular to periplasm
   galactitol [extracellular space] <=> galactitol [periplasm]

105. Galactitol transport via PEP:Pyr PTS, periplasmatic
   galactitol [periplasm] + Phosphoenolpyruvate [cytosol] => Galactitol 1-phosphate [cytosol] + Pyruvate [cytosol]

106. D-Glucosamine diffusion extracellular to periplasm
   D-Glucosamine [extracellular space] <=> D-Glucosamine [periplasm]

107. D-glucosamine transport via PEP:Pyr PTS, periplasmatic
   D-Glucosamine [periplasm] + Phosphoenolpyruvate [cytosol] => D-Glucosamine 6-phosphate [cytosol] + Pyruvate [cytosol]

108. glycolaldehyde diffusion extracellular to periplasm
   glycolaldehyde [extracellular space] <=> glycolaldehyde [periplasm]

109. Glycoaldehydye reversible transport, periplasmatic
   glycolaldehyde [periplasm] <=> glycolaldehyde [cytosol]

110. Glycocholate diffusion extracellular to periplasm
   glycocholate [extracellular space] <=> glycocholate [periplasm]

111. D-glucose diffusion extracellular to periplasm
   D-glucose [extracellular space] <=> D-glucose [periplasm]

112. D-glucose transport via PEP:Pyr PTS, periplasmatic
   D-glucose [periplasm] + Phosphoenolpyruvate [cytosol] => D-Glucose 6-phosphate [cytosol] + Pyruvate [cytosol]

113. L-glutamine diffusion extracellular to periplasm
   L-glutamine [extracellular space] <=> L-glutamine [periplasm]

114. L-glutamate diffusion extracellular to periplasm
   L-glutamate [extracellular space] <=> L-glutamate [periplasm]

115. L-glutamate transport via proton symport, reversible, periplasmatic
   L-glutamate [periplasm] + H+ [periplasm] <=> L-glutamate [cytosol] + H+ [cytosol]

116. Major Facilitator (Mfs) Tcdb:2.A.18.6.3, periplasmatic
   L-glutamate [periplasm] + Sodium [periplasm] => L-glutamate [cytosol] + Sodium [cytosol]

117. Glycyl-L-asparagine diffusion extracellular to periplasm
   Glycyl-L-asparagine [extracellular space] <=> Glycyl-L-asparagine [periplasm]

118. Glycyl-L-asparagine transport via ABC system, periplasmatic
   ATP [cytosol] + Glycyl-L-asparagine [periplasm] + H2O [cytosol] => ADP [cytosol] + Glycyl-L-asparagine [cytosol] + H+ [cytosol] + phosphate [cytosol]

119. Glycyl-L-aspartate diffusion extracellular to periplasm
   Glycyl-L-aspartate [extracellular space] <=> Glycyl-L-aspartate [periplasm]

120. Glycyl-L-aspartate transport via ABC system, periplasmatic
   ATP [cytosol] + Glycyl-L-aspartate [periplasm] + H2O [cytosol] => ADP [cytosol] + Glycyl-L-aspartate [cytosol] + H+ [cytosol] + phosphate [cytosol]

121. Glycerol 3-phosphate diffusion extracellular to periplasm
   Glycerol 3-phosphate [extracellular space] <=> Glycerol 3-phosphate [periplasm]

122. glycerol-3-phosphate transport in via proton symport irreversible, periplasmatic
   Glycerol 3-phosphate [periplasm] + H+ [periplasm] => Glycerol 3-phosphate [cytosol] + H+ [cytosol]

123. Gly-Cys diffusion extracellular to periplasm
   Gly-Cys [extracellular space] <=> Gly-Cys [periplasm]

124. Gly-Cys ABC transporter, periplasmatic
   ATP [cytosol] + Gly-Cys [periplasm] + H2O [cytosol] => ADP [cytosol] + Gly-Cys [cytosol] + H+ [cytosol] + phosphate [cytosol]

125. Glycyl-L-glutamine diffusion extracellular to periplasm
   Glycyl-L-glutamine [extracellular space] <=> Glycyl-L-glutamine [periplasm]

126. Glycyl-L-glutamine transport via ABC system, periplasmatic
   ATP [cytosol] + Glycyl-L-glutamine [periplasm] + H2O [cytosol] => ADP [cytosol] + Glycyl-L-glutamine [cytosol] + H+ [cytosol] + phosphate [cytosol]

127. Glycyl-L-glutamate diffusion extracellular to periplasm
   Glycyl-L-glutamate [extracellular space] <=> Glycyl-L-glutamate [periplasm]

128. Glycyl-L-glutamate transport via ABC system, periplasmatic
   ATP [cytosol] + Glycyl-L-glutamate [periplasm] + H2O [cytosol] => ADP [cytosol] + Glycyl-L-glutamate [cytosol] + H+ [cytosol] + phosphate [cytosol]

129. Glycylleucine diffusion extracellular to periplasm
   Glycylleucine [extracellular space] <=> Glycylleucine [periplasm]

130. Transport of Glycylleucine by the Apical Pept1 Amino Acid Transporters, periplasmatic
   Glycylleucine [periplasm] + H+ [periplasm] => Glycylleucine [cytosol] + H+ [cytosol]

131. Glycyl-L-methionine diffusion extracellular to periplasm
   Glycyl-L-methionine [extracellular space] <=> Glycyl-L-methionine [periplasm]

132. Glycyl-L-methionine transport via ABC system, periplasmatic
   ATP [cytosol] + Glycyl-L-methionine [periplasm] + H2O [cytosol] => ADP [cytosol] + Glycyl-L-methionine [cytosol] + H+ [cytosol] + phosphate [cytosol]

133. Glycylphenylalanine diffusion extracellular to periplasm
   Glycylphenylalanine [extracellular space] <=> Glycylphenylalanine [periplasm]

134. Glycyl-L-phenylalanine transport via ABC system, periplasmatic
   ATP [cytosol] + Glycylphenylalanine [periplasm] + H2O [cytosol] => ADP [cytosol] + Glycylphenylalanine [cytosol] + H+ [cytosol] + phosphate [cytosol]

135. Glycylproline diffusion extracellular to periplasm
   Glycylproline [extracellular space] <=> Glycylproline [periplasm]

136. Glycyl-L-proline transport via ABC system, periplasmatic
   ATP [cytosol] + Glycylproline [periplasm] + H2O [cytosol] => ADP [cytosol] + Glycylproline [cytosol] + H+ [cytosol] + phosphate [cytosol]

137. Glycyl-L-tyrosine diffusion extracellular to periplasm
   Glycyl-L-tyrosine [extracellular space] <=> Glycyl-L-tyrosine [periplasm]

138. Glycyl-L-tyrosine transport via ABC system, periplasmatic
   ATP [cytosol] + Glycyl-L-tyrosine [periplasm] + H2O [cytosol] => ADP [cytosol] + Glycyl-L-tyrosine [cytosol] + H+ [cytosol] + phosphate [cytosol]

139. Glycine diffusion extracellular to periplasm
   Glycine [extracellular space] <=> Glycine [periplasm]

140. Glycine Reversible Transport via Proton Symport, periplasmatic
   Glycine [periplasm] + H+ [periplasm] <=> Glycine [cytosol] + H+ [cytosol]

141. Water diffusion extracellular to periplasm
   H2O [extracellular space] <=> H2O [periplasm]

142. H2O Transport via Diffusion, periplasmatic
   H2O [periplasm] <=> H2O [cytosol]

143. Hydrogen sulfide diffusion extracellular to periplasm
   Hydrogen sulfide [extracellular space] <=> Hydrogen sulfide [periplasm]

144. h2s transport (diffusion), periplasmatic
   Hydrogen sulfide [periplasm] <=> Hydrogen sulfide [cytosol]

145. hydrogen transport, periplasmatic
   Hydrogen [cytosol] <=> Hydrogen [periplasm]

146. Hydrogen diffusion extracellular to periplasm
   Hydrogen [extracellular space] <=> Hydrogen [periplasm]

147. hexanesulfonate diffusion extracellular to periplasm
   hexanesulfonate [extracellular space] <=> hexanesulfonate [periplasm]

148. hexanesulfonate transport via ABC system, periplasmatic
   ATP [cytosol] + H2O [cytosol] + hexanesulfonate [periplasm] => ADP [cytosol] + H+ [cytosol] + hexanesulfonate [cytosol] + phosphate [cytosol]

Subsystem: Transport, periplasmatic